model_iCHO2291 (LewisLabUCSD/iCHO3K): UREA CYCLE
Organism: an organism or community that the file does not name
42 reactions and 39 genes.

reaction | equation | compartment | EC | gene rule | PMID
acetylornithine deacetylase | H2O + N(2)-acetyl-L-ornithine → acetate + Ornithine | cytosol | 3.5.1.16 | 100765707 | -
glycine amidinotransferase (c) | Glycine + L-argininium(1+) ⇌ Ornithine + guanidinoacetic acid | cytosol | 2.1.4.1 | 100771783 | -
guanidinoacetate N-methyltransferase (c) | S-Adenosyl-L-methionine + guanidinoacetic acid ⇌ H+ + S-Adenosyl-L-homocysteine + creatine | cytosol | 2.1.1.2 | 100755964 | -
ATP Creatine kinase (c) | ATP(4-) + creatine → H+ + ADP(3-) + N-phosphocreatinate(2-) | cytosol | 2.7.3.2 | (100774847) or (100754895) | -
Creatinine synthase | N-phosphocreatinate(2-) → phosphate + creatinine | cytosol | - | - | -
Creatine transport to/from mitochondria via diffusion | creatine [cytosol] → creatine [mitochondrion] | several | - | - | -
ATP Creatine kinase | ATP(4-) + creatine → H+ + ADP(3-) + N-phosphocreatinate(2-) | mitochondrion | 2.7.3.2 | (100752172) or (100754659) | -
Phosphocreatine transport to/from mitochondria via diffusion | N-phosphocreatinate(2-) [mitochondrion] → N-phosphocreatinate(2-) [cytosol] | several | - | - | -
Ornithine Decarboxylase | H+ + Ornithine → CO2 + 1,4-butanediammonium | cytosol | 4.1.1.17 | 100751960 | -
spermidine synthase | S-Adenosylmethioninamine + 1,4-butanediammonium → H+ + 5-Methylthioadenosine + Spermidine | cytosol | 2.5.1.16 | 100756588 | -
spermine synthase | S-Adenosylmethioninamine + Spermidine → H+ + 5-Methylthioadenosine + spermine(4+) | cytosol | 2.5.1.22 | (100753198) or (100769680) | -
N(Alpha)-Acetyltransferase | Acetyl-CoA + spermine(4+) ⇌ H+ + CoA + N(1)-acetylsperminium(3+) | cytosol | 2.3.1.57 | 100689427 or 100757665 | -
N(Alpha)-Acetyltransferase | Acetyl-CoA + N(1)-acetylsperminium(3+) ⇌ H+ + CoA + N112dsprm | cytosol | - | - | -
N1,N12-diacetylspermine Oxidase | O2 + H2O + N112dsprm → Hydrogen peroxide + N(1)-acetylspermidinium(2+) + 3-acetamidopropanal | cytosol | 1.5.3.16 | 100763379 | -
N(Alpha)-Acetyltransferase | Acetyl-CoA + Spermidine ⇌ H+ + CoA + N(1)-acetylspermidinium(2+) | cytosol | 2.3.1.57 | 100689427 or 100757665 | -
N1-acetylspermidine Oxidase | O2 + H2O + N(1)-acetylspermidinium(2+) → Hydrogen peroxide + 1,4-butanediammonium + 3-acetamidopropanal | cytosol | 1.5.3.16 | 100763379 | -
N(1)-acetylspermine Oxidase | O2 + H2O + N(1)-acetylsperminium(3+) → Hydrogen peroxide + Spermidine + 3-acetamidopropanal | cytosol | 1.5.3.16 | 100763379 | -
Spermidine dehydrogenase | NAD(1-) + Spermidine ⇌ H+ + NADH(2-) + dhspmd | cytosol | 2.5.1.46 | 100755665 | -
dehydrospermidine:N-4-aminobutylidenetransferase | dhspmd ⇌ trimethylenediaminium + 1pyrr | cytosol | 2.5.1.46 | 100755665 | -
Deoxyhypusine Synthase | L-lysinium(1+) + Spermidine ⇌ trimethylenediaminium + dohps | cytosol | 2.5.1.46 | 100755665 | -
4-Aminobutanal dehydratase | 4-Aminobutanal ⇌ H2O + 1pyrr | cytosol | - | - | -
pyrroline-5-carboxylate reductase | 2 H+ + NADH(2-) + 1-Pyrroline-5-carboxylate → NAD(1-) + L-proline | cytosol | 1.5.1.2 | (100751666) or (100758600) | -
N(Alpha)-Acetyltransferase | Acetyl-CoA + Spermidine ⇌ H+ + CoA + N(8)-acetylspermidinium(2+) | cytosol | - | - | -
N-acetyl-g-glutamyl-phosphate reductase, irreversible, mitochondrial | H+ + NADPH(-4) + N-acetyl-L-gamma-glutamyl phosphate(3-) → NADP(-3) + phosphate + 2-acetamido-5-oxopentanoate | mitochondrion | 1.2.1.38 | 100755485 | -
arginase | H2O + L-argininium(1+) → Ornithine + Urea | cytosol | 3.5.3.1 | 100750727 | -
Urea transport via diffusion | Urea [cytosol] ⇌ Urea [mitochondrion] | several | - | 100772598 | -
arginase (m) | H2O + L-argininium(1+) → Urea + Ornithine | mitochondrion | 3.5.3.1 | 100760459 | -
glycine amidinotransferase | Glycine + L-argininium(1+) ⇌ Ornithine + guanidinoacetic acid | mitochondrion | 2.1.4.1 | 100771783 | -
ornithine carbamoyltransferase, irreversible | Ornithine + Carbamoyl phosphate → H+ + phosphate + L-citrulline | mitochondrion | 2.1.3.3 | 100761890 | -
ornithine transaminase reversible (m) | 2-Oxoglutarate + Ornithine ⇌ L-glutamate(1-) + L-Glutamate 5-semialdehyde | mitochondrion | 2.6.1.13 | 100771896 | -
L-glutamate 5-semialdehyde dehydrogenase (mitochondrial) | H2O + NAD(1-) + L-Glutamate 5-semialdehyde → 2 H+ + NADH(2-) + L-glutamate(1-) | mitochondrion | 1.5.1.12 | 100764994 | -
N-acteylglutamate synthase, mitochondrial | L-glutamate(1-) + Acetyl-CoA → H+ + CoA + N-acetyl-L-glutamate(2-) | mitochondrion | 2.3.1.1 | 100752620 | -
glutamate 5-kinase (m) | L-glutamate(1-) + ATP(4-) → ADP(3-) + L-Glutamate 5-phosphate | mitochondrion | 2.7.2.11 | 100755485 | -
glutamate-5-semialdehyde dehydrogenase (m) | H+ + NADPH(-4) + L-Glutamate 5-phosphate → NADP(-3) + phosphate + L-Glutamate 5-semialdehyde | mitochondrion | 1.2.1.41 | 100755485 | -
HCO3 equilibration reaction | H2O + CO2 ⇌ H+ + Bicarbonate | cytosol | 4.2.1.1 | (100774844) or (100774549) or (100772227) or (100771949) or (100760390) or (100769849) or (100772435) | -
HCO3 equilibration reaction, extracellular | H2O + CO2 ⇌ H+ + Bicarbonate | extracellular space | 4.2.1.1 | (100752607) or (100756257) or (100754196) | -
HCO3 equilibration reaction, mitochondrial | H2O + CO2 ⇌ H+ + Bicarbonate | mitochondrion | 4.2.1.1 | (100755419) or (100768750) | -
glutamine-pyruvate aminotransferase | pyruvate + L-glutamine → L-alanine + 2-oxoglutaramate | cytosol | 2.6.1.15 | - | -
2-Oxoglutaramate amidohydrolase | H2O + 2-oxoglutaramate → Ammonium + 2-Oxoglutarate | cytosol | 3.5.1.3 | 100756446 | -
glutamine-pyruvate aminotransferase (mitochondrial) | pyruvate + L-glutamine → L-alanine + 2-oxoglutaramate | mitochondrion | 2.6.1.15 | - | -
2-Oxoglutaramate amidohydrolase (mitochondrial) | H2O + 2-oxoglutaramate → 2-Oxoglutarate + Ammonium | mitochondrion | 3.5.1.3 | 100756446 | -
Sarcosine dehydrogenase (m) | FAD + Sarcosine + 5,6,7,8-Tetrahydrofolate → Glycine + FADH2 + 5,10-Methylenetetrahydrofolate | mitochondrion | 1.5.8.3 | 100761121 | -

Genes: 100752620, 100765707, 100755485, 100750727, 100760459, 100752172, 100754659, 100774847, 100754895, 100755964, 100771783, 100774844, 100774549, 100772227, 100771949, 100760390, 100769849, 100772435, 100752607, 100756257, 100754196, 100755419, 100768750, 100761890, 100751960, 100771896, 100751666, 100758600, 100764994, 100756446, 100761121, 100756588, 100753198, 100769680, 100772598, 100755665, 100689427, 100757665, 100763379